Amino sugar and nucleotide sugar metabolism in Pseudomonas syringae
Subsystem of Pseudomonas_syringae_pv__tomato_DC3000_SEED_model (roschlec/phdproject), a genome-scale metabolic model of Pseudomonas syringae. It holds 12 reactions and 11 genes.
The model file names no subsystems; reactions are grouped by the subsystem or pathway that their identifiers have in BiGG, VMH, KEGG or MetaCyc, so a group may be only a fragment of its pathway.

reaction | equation | compartment | EC | gene rule | PMID
CDPglucose 4,6-hydro-lyase | CDP-glucose => H2O + CDP-4-dehydro-6-deoxy-D-glucose | cytosol_0 | 4.2.1.45 | fig|6666666.380013.peg.5598 | -
CDP-3,6-dideoxy-D-glucose 2-epimerase | CDPparatose <=> CDPtyvelose | cytosol_0 | 5.1.3.10 | fig|6666666.380013.peg.1275 | -
CDP-abequose:NADP+ 4-oxidoreductase | NADPH + H+ + CDP-4-dehydro-3,6-dideoxy-D-glucose <=> NADP + CDP-abequose | cytosol_0 | 1.1.1.-, 1.1.1.341, 4.2.1.- | fig|6666666.380013.peg.3108 | -
UDP-N-acetylmuramate:NADP+ oxidoreductase | NADP + UDP-MurNAc <=> NADPH + H+ + UDP-N-acetylglucosamine enolpyruvate | cytosol_0 | 1.1.1.158, 1.3.1.98 | fig|6666666.380013.peg.4076 | -
Phosphoenolpyruvate UDP N acetyl D glucosamine 1 carboxyvinyl transferase | UDP-N-acetylglucosamine + Phosphoenolpyruvate <=> Phosphate + UDP-N-acetylglucosamine enolpyruvate | cytosol_0 | 2.5.1.7 | fig|6666666.380013.peg.4711 | -
Acetyl-CoA:D-glucosamine-1-phosphate N-acetyltransferase | Acetyl-CoA + D-Glucosamine1-phosphate => CoA + H+ + N-Acetyl-D-glucosamine1-phosphate | cytosol_0 | 2.3.1.157 | fig|6666666.380013.peg.5949 and fig|6666666.380013.peg.5949 | -
UTP:N-acetyl-alpha-D-glucosamine-1-phosphate uridylyltransferase | UTP + N-Acetyl-D-glucosamine1-phosphate <=> PPi + UDP-N-acetylglucosamine | cytosol_0 | 2.7.7.23 | fig|6666666.380013.peg.5949 and fig|6666666.380013.peg.5949 | -
UDP-N-acetyl-D-glucosamine 2-epimerase | H2O + UDP-N-acetylglucosamine => UDP + N-Acetyl-D-mannosamine | cytosol_0 | 3.2.1.183, 5.1.3.14 | fig|6666666.380013.peg.1275 | -
N acetyl D glucosamine 2 epimerase | N-Acetyl-D-glucosamine <=> N-Acetyl-D-mannosamine | cytosol_0 | 2.7.1.59, 5.1.3.8 | fig|6666666.380013.peg.3472 | -
UDP-N-acetyl-D-glucosamine 4-epimerase | UDP-N-acetylglucosamine <=> UDP-N-acetyl-D-galactosamine | cytosol_0 | 5.1.3.2, 5.1.3.7 | fig|6666666.380013.peg.1847 or fig|6666666.380013.peg.3064 or fig|6666666.380013.peg.725 | -
UDP-N-acetyl-D-glucosamine 2-epimerase | UDP-N-acetylglucosamine <=> UDP-N-acetyl-D-mannosamine | cytosol_0 | 5.1.3.14 | fig|6666666.380013.peg.1275 | -
D-Glucosamine 1-phosphate 1,6-phosphomutase | D-Glucosamine1-phosphate <=> D-Glucosamine phosphate | cytosol_0 | 5.4.2.10 | fig|6666666.380013.peg.4766 | -

Genes: fig|6666666.380013.peg.5598, fig|6666666.380013.peg.1275, fig|6666666.380013.peg.1847, fig|6666666.380013.peg.3064, fig|6666666.380013.peg.725, fig|6666666.380013.peg.3108, fig|6666666.380013.peg.4076, fig|6666666.380013.peg.4711, fig|6666666.380013.peg.5949, fig|6666666.380013.peg.3472, fig|6666666.380013.peg.4766